GCA_030284685.1 (dienerlab/2026_strain_course): vanillin and vanillate degradation I
Organism: an organism or community that the file does not name
3 reactions and 1 gene.

- H2O + NAD + Vanillin → 2 H+ + NADH + Vanillate in the cytosol. vanillin:NAD oxidoreductase (EC 1.2.1.67), encoded by JASUZV010000005_1_59.
- NAD + D-glucose-6-phosphate → H+ + NADH + 6-phospho-D-glucono-1-5-lactone in the cytosol. G6PDH1 (EC 1.2.1.67), encoded by JASUZV010000005_1_59.
- H2O + NAD + Protocatechualdehyde ⇌ H+ + NADH + Protocatechuate in the cytosol. Vanillin: NAD oxidoreductase (34dhbald) (EC 1.2.1.67), encoded by JASUZV010000005_1_59.